Cardiolipin Biosynthesis CL(i-12:0/i-17:0/i-20:0/i-17:0) (SMP0052940, PW053848)

Organism: Homo sapiens
Category: Disease

Summary
Cardiolipin (CL) is an important component of the inner mitochondrial membrane where it constitutes about 20% of the total lipid composition. It is essential for the optimal function of numerous enzymes that are involved in mitochondrial energy metabolism. (Wikipedia) Cardiolipin biosynthesis occurs mainly in the mitochondria, but there also exists an alternative synthesis route for CDP-diacylglycerol that takes place in the endoplasmic reticulum. This second route may supplement this pathway. All membrane-localized enzymes are coloured dark green in the image. First, dihydroxyacetone phosphate (or glycerone phosphate) from glycolysis is used by the cytosolic enzyme glycerol-3-phosphate dehydrogenase [NAD(+)] to synthesize sn-glycerol 3-phosphate. Second, the mitochondrial outer membrane enzyme glycerol-3-phosphate acyltransferase esterifies an acyl-group to the sn-1 position of sn-glycerol 3-phosphate to form 1-acyl-sn-glycerol 3-phosphate (lysophosphatidic acid or LPA). Third, the enzyme 1-acyl-sn-glycerol-3-phosphate acyltransferase converts LPA into phosphatidic acid (PA or 1,2-diacyl-sn-glycerol 3-phosphate) by esterifying an acyl-group to the sn-2 position of the glycerol backbone. PA is then transferred to the inner mitochondrial membrane to continue cardiolipin synthesis. Fourth, magnesium-dependent phosphatidate cytidylyltransferase catalyzes the conversion of PA into CDP-diacylglycerol. Fifth, CDP-diacylglycerol--glycerol-3-phosphate 3-phosphatidyltransferase synthesizes phosphatidylglycerophosphate (PGP). Sixth, phosphatidylglycerophosphatase and protein-tyrosine phosphatase dephosphorylates PGP to form phosphatidylglycerol (PG). Last, cardiolipin synthase catalyzes the synthesis of cardiolipin by transferring a phosphatidyl group from a second CDP-diacylglycerol to PG. It requires a divalent metal cation cofactor. Newly synthesized cardiolipins undergo remodeling, a process carried out by the enzyme tafazzin. A mutated tafazzin gene disrupts this post-synthetic remodeling and causes Barth syndrome (BTHS), an X-linked human disease (PMID: 16973164). BTHS patients seem to lack acyl specificity and consequently, many potential cardiolipin species can exist (PMID: 16226238).

Reactions
1. NADH + Dihydroxyacetone phosphate + Hydrogen Ion => NAD + Glycerol 3-phosphate; catalysed by Glycerol-3-phosphate dehydrogenase [NAD(+)], cytoplasmic (GPD1)
2. Isododecanoyl-CoA + Glycerol 3-phosphate => Coenzyme A + LPA(i-12:0/0:0); catalysed by Glycerol-3-phosphate acyltransferase 1, mitochondrial (GPAM)
3. LPA(i-12:0/0:0) + Isoheptadecanoyl-CoA => Coenzyme A + PA(i-12:0/i-17:0); catalysed by 1-acyl-sn-glycerol-3-phosphate acyltransferase epsilon (AGPAT5)
4. Cytidine triphosphate + PA(i-12:0/i-17:0) => CDP-DG(i-12:0/i-17:0) + Pyrophosphate; catalysed by Phosphatidate cytidylyltransferase 2 (CDS2); EC 2.7.7.41
5. CDP-DG(i-12:0/i-17:0) + Glycerol 3-phosphate => Cytidine monophosphate + PGP(i-12:0/i-17:0); catalysed by CDP-diacylglycerol--glycerol-3-phosphate 3-phosphatidyltransferase, mitochondrial (PGS1); EC 2.7.8.5
6. PGP(i-12:0/i-17:0) + Water => PG(i-12:0/i-17:0) + Phosphate; catalysed by Phosphatidylglycerophosphatase and protein-tyrosine phosphatase 1 (PTPMT1)
7. CDP-DG(i-20:0/i-17:0) + PG(i-12:0/i-17:0) => Cytidine monophosphate + CL(i-12:0/i-17:0/i-20:0/i-17:0); catalysed by Cardiolipin synthase (CRLS1)

Linked pathways
Glycolysis via Dihydroxyacetone phosphate

Proteins
Phosphatidate cytidylyltransferase 2 (CDS2, O95674); Cardiolipin synthase (CRLS1, Q9UJA2); CDP-diacylglycerol--glycerol-3-phosphate 3-phosphatidyltransferase, mitochondrial (PGS1, Q32NB8); Glycerol-3-phosphate acyltransferase 1, mitochondrial (GPAM, Q9HCL2); Glycerol-3-phosphate dehydrogenase [NAD(+)], cytoplasmic (GPD1, P21695); Phosphatidylglycerophosphatase and protein-tyrosine phosphatase 1 (PTPMT1, Q8WUK0); 1-acyl-sn-glycerol-3-phosphate acyltransferase epsilon (AGPAT5, Q9NUQ2)

Metabolites
CDP-DG(i-12:0/i-17:0); CDP-DG(i-20:0/i-17:0); CL(i-12:0/i-17:0/i-20:0/i-17:0); Coenzyme A; Cytidine monophosphate; Cytidine triphosphate; Dihydroxyacetone phosphate; Glycerol 3-phosphate; Hydrogen Ion; Isododecanoyl-CoA; Isoheptadecanoyl-CoA; LPA(i-12:0/0:0); NAD; NADH; PA(i-12:0/i-17:0); PG(i-12:0/i-17:0); PGP(i-12:0/i-17:0); Phosphate; Pyrophosphate; Water

References
PMID 16678169, PMID 21173190, PMID 22409430, PMID 18238778, PMID 16460752, PMID 24549054, PMID 7772607, PMID 14702039, PMID 17974005